Path2Models BMID000000141218: Aminobenzoate degradation
Organism: Burkholderia cenocepacia (strain AU 1054)
14 reactions and 32 genes.
The model assigns no subsystems; reactions are grouped by the KEGG pathway of their KEGG reaction, so a group may be only a fragment of its pathway. Arrows are two-way because the pipeline did not curate directions.

- H2O + crotonoyl-CoA(4-) <-> (S)-3-hydroxybutanoyl-CoA(4-) in the intracellular. (S)-3-Hydroxybutanoyl-CoA hydro-lyase (EC 4.2.1.-, 4.2.1.116, 4.2.1.17, 4.2.1.55), encoded by Bcen_2297 or Bcen_2561 or MetaCyc_GHKX_3484_MONOMER or MetaCyc_GHKX_3915_MONOMER or MetaCyc_GHKX_4363_MONOMER or MetaCyc_GHKX_4985_MONOMER or MetaCyc_GHKX_4988_MONOMER or MetaCyc_GHKX_5429_MONOMER.
- H2O + Benzoyl phosphate <-> 2 H(+) + benzoate + phosphate in the intracellular. Benzoyl phosphate phosphohydrolase (EC 3.6.1.7), encoded by Bcen_5312.
- H2O + benzaldehyde + NAD(+) <-> 2 H(+) + NADH(2-) + benzoate in the intracellular. Benzaldehyde:NAD+ oxidoreductase (EC 1.17.1.4, 1.2.1.21, 1.2.1.24, 1.2.1.28, 1.2.1.29, 1.2.1.3, 1.2.1.36, 1.2.1.39, 1.2.1.5, 1.2.1.64, 1.5.1.12), encoded by Bcen_1311 or Bcen_1971 or MetaCyc_GHKX_1346_MONOMER.
- 2 H2O + benzonitrile <-> NH4(+) + benzoate in the intracellular. Nitrile aminohydrolase (EC 3.5.5.1, 3.5.5.5, 3.5.5.7), encoded by Bcen_0220 or Bcen_0256.
- H2O + benzamide <-> NH4(+) + benzoate in the intracellular. Acylamide aminohydrolase (EC 3.5.1.13, 3.5.1.4, 3.5.5.1), encoded by Bcen_0543 or Bcen_2832 or Bcen_3678 or Bcen_3739 or Bcen_4079 or Bcen_4892.
- H2O + benzaldehyde + NADP(+) <-> 2 H(+) + benzoate + NADPH in the intracellular. benzaldehyde:NADP+ oxidoreductase (EC 1.2.1.28, 1.2.1.5, 1.2.1.7), encoded by Bcen_1311 or Bcen_1971.
- 3 H(+) + NADH(2-) + anthranilate + dioxygen <-> CO(2) + NH4(+) + catechol + NAD(+) in the intracellular. Anthranilate,NADH:oxygen oxidoreductase (1,2-hydroxylating, deaminating, decarboxylating) (EC 1.14.12.1), encoded by Bcen_2069 or Bcen_2070 or Bcen_3656 or Bcen_3668 or Bcen_4585 or Bcen_4586 or Bcen_4587 or Bcen_4588.
- 3 H(+) + anthranilate + dioxygen + NADPH <-> CO(2) + NH4(+) + catechol + NADP(+) in the intracellular. Anthranilate,NADPH:oxygen oxidoreductase (1,2-hydroxylating, deaminating, decarboxylating) (EC 1.14.12.1), encoded by Bcen_2069 or Bcen_2070 or Bcen_3656 or Bcen_3668 or Bcen_4585 or Bcen_4586 or Bcen_4587 or Bcen_4588.
- H2O + NADP(+) + 4-hydroxybenzaldehyde <-> 2 H(+) + 4-hydroxybenzoate + NADPH in the intracellular. 4-Hydroxybenzaldehyde:NADP+ oxidoreductase (EC 1.2.1.-, 1.2.1.64, 1.2.1.7), encoded by Bcen_1311 or Bcen_1971.
- H2O + 4-hydroxybenzaldehyde + NAD(+) <-> 2 H(+) + NADH(2-) + 4-hydroxybenzoate in the intracellular. 4-hydroxybenzaldehyde:NAD+ oxidoreductase (EC 1.17.1.4, 1.2.1.28, 1.2.1.64, 1.2.1.67), encoded by Bcen_1311 or Bcen_1971.
- H2O + 3,4-dihydroxybenzoate + formaldehyde + NAD(+) <-> H(+) + NADH(2-) + dioxygen + vanillate in the intracellular. vanillate:oxygen oxidoreductase (demethylating) (EC 1.14.13.82), encoded by Bcen_3123 or Bcen_3124.
- H(+) + cob(I)alamin + vanillate <-> 3,4-dihydroxybenzoate + Methylcobalamin in the intracellular. R07668 (EC 2.1.1.-), encoded by Bcen_3123 or Bcen_3124.
- 3,4-dihydroxybenzoate + 5-methyltetrahydrofolate(2-) <-> (6S)-5,6,7,8-tetrahydrofolate + vanillate in the intracellular. RXN-2.c (EC 2.1.1.-), encoded by Bcen_3123 or Bcen_3124.
- H2O + benzonitrile <-> benzamide in the intracellular. benzamide hydro-lyase (EC 4.2.1.84), encoded by Bcen_4082 or Bcen_4083.